Glycerophospholipid metabolism in Klebsiella pneumoniae G5 2 (part 2 of 2)
Subsystem of AGORA2 Klebsiella pneumoniae G5 2, a genome-scale metabolic model of Klebsiella pneumoniae G5 2, version 2.01. It holds 208 reactions and 90 genes.
Reactions are grouped by the subsystem they have in other AGORA2 strains.

- H2O + Phosphatidylglycerophosphate (14-methyl-hexadecanoyl, anteiso-C17) => Phosphatidylglycerol (14-methyl-hexadecanoyl, anteiso-C17) + phosphate in the cytoplasm. anteisoheptadecanoyl-Phosphatidylglycerophosphate phosphohydrolase (EC 3.1.3.27), encoded by WP_004177266.1 or K689_RS0101800 or WP_002901779.1 or K689_RS0118540.
- CDP-1,2-dianteisoheptadecanoylglycerol (14-methyl-hexadecanoyl, anteiso-C17) + L-serine => CMP + H+ + Phosphatidylserine (14-methyl-hexadecanoyl, anteiso-C17) in the cytoplasm. anteisoheptadecanoyl-CDPdiacylglycerol-serine O-phosphatidyltransferase (EC 2.7.8.8), encoded by K689_RS0113030.
- H+ + Phosphatidylserine (14-methyl-hexadecanoyl, anteiso-C17) => CO2 + Phosphatidylethanolamine (14-methyl-hexadecanoyl, anteiso-C17) in the cytoplasm. anteisoheptadecanoyl-phosphatidylserine decarboxylase (EC 4.1.1.65), encoded by K689_RS0111690.
- Glycerol 3-phosphate + H+ + fa1coa,Iso-C14:0 CoA Isotetradecanoyl-CoA => 1-isotetradecanoyl-sn-glycerol 3-phosphate (12-methyl-tridecanoyl, iso-C14) + CoA in the cytoplasm. isotetradecanoyl-glycerol-3-phosphate O-acyltransferase (EC 2.3.1.15), encoded by K689_RS0116610 or WP_004144530.1 or (K689_RS0108925 and K689_RS0108600).
- 1-isotetradecanoyl-sn-glycerol 3-phosphate (12-methyl-tridecanoyl, iso-C14) + fa1coa,Iso-C14:0 CoA Isotetradecanoyl-CoA => CoA + H+ + 1,2-diisotetradecanoyl-sn-glycerol 3-phosphate (12-methyl-tridecanoyl, iso-C14) in the cytoplasm. isotetradecanoyl-1-acylglycerol-3-phosphate O-acyltransferase (EC 2.3.1.51), encoded by WP_002916826.1 or K689_RS0108745.
- CTP + H+ + 1,2-diisotetradecanoyl-sn-glycerol 3-phosphate (12-methyl-tridecanoyl, iso-C14) => CDP-1,2-diisotetradecanoylglycerol (12-methyl-tridecanoyl, iso-C14) + Diphosphate in the cytoplasm. isotetradecanoyl-phosphatidate cytidylyltransferase (EC 2.7.7.41), encoded by WP_032424157.1 or K689_RS0120335.
- CDP-1,2-diisotetradecanoylglycerol (12-methyl-tridecanoyl, iso-C14) + Glycerol 3-phosphate => CMP + H+ + Phosphatidylglycerophosphate (12-methyltridecanoyl, iso-C14) in the cytoplasm. isotetradecanoyl-CDPdiacylglycerolsn-glycerol-3-phosphate 3-phosphatidyltransferase (EC 2.7.8.5), encoded by K689_RS0119620 or WP_002911537.1.
- H2O + Phosphatidylglycerophosphate (12-methyltridecanoyl, iso-C14) => Phosphatidylglycerol (12-methyltridecanoyl, iso-C14) + phosphate in the cytoplasm. isotetradecanoyl-Phosphatidylglycerophosphate phosphohydrolase (EC 3.1.3.27), encoded by K689_RS0101800 or WP_004177266.1 or WP_002901779.1 or K689_RS0118540.
- CDP-1,2-diisotetradecanoylglycerol (12-methyl-tridecanoyl, iso-C14) + L-serine => CMP + H+ + Phosphatidylserine (12-methyl-tridecanoyl, iso-C14) in the cytoplasm. isotetradecanoyl-CDPdiacylglycerol-serine O-phosphatidyltransferase (EC 2.7.8.8), encoded by K689_RS0113030.
- H+ + Phosphatidylserine (12-methyl-tridecanoyl, iso-C14) => CO2 + Phosphatidylethanolamine (12-methyl-tridecanoyl, iso-C14) in the cytoplasm. isotetradecanoyl-phosphatidylserine decarboxylase (EC 4.1.1.65), encoded by K689_RS0111690.
- Glycerol 3-phosphate + H+ + fa3coa,Iso-C15:0 CoA Isopentadecanoyl-CoA => 1-isopentadecanoyl-sn-glycerol 3-phosphate (13-methyl-tetradecanoyl, iso-C15) + CoA in the cytoplasm. isopentadecanoyl-glycerol-3-phosphate O-acyltransferase (EC 2.3.1.15), encoded by WP_004144530.1 or K689_RS0116610 or (K689_RS0108600 and K689_RS0108925).
- 1-isopentadecanoyl-sn-glycerol 3-phosphate (13-methyl-tetradecanoyl, iso-C15) + fa3coa,Iso-C15:0 CoA Isopentadecanoyl-CoA => CoA + H+ + 1,2-diisopentadecanoyl-sn-glycerol 3-phosphate (13-methyl-tetradecanoyl, iso-C15) in the cytoplasm. isopentadecanoyl-1-acylglycerol-3-phosphate O-acyltransferase (EC 2.3.1.51), encoded by K689_RS0108745 or WP_002916826.1.
- CTP + H+ + 1,2-diisopentadecanoyl-sn-glycerol 3-phosphate (13-methyl-tetradecanoyl, iso-C15) => CDP-1,2-diisopentadecanoylglycerol (13-methyl-tetradecanoyl, iso-C15) + Diphosphate in the cytoplasm. isopentadecanoyl-phosphatidate cytidylyltransferase (EC 2.7.7.41), encoded by K689_RS0120335 or WP_032424157.1.
- CDP-1,2-diisopentadecanoylglycerol (13-methyl-tetradecanoyl, iso-C15) + Glycerol 3-phosphate => CMP + H+ + Phosphatidylglycerophosphate (13-methyltetradecanoyl, iso-C15) in the cytoplasm. isopentadecanoyl-CDPdiacylglycerolsn-glycerol-3-phosphate 3-phosphatidyltransferase (EC 2.7.8.5), encoded by K689_RS0119620 or WP_002911537.1.
- H2O + Phosphatidylglycerophosphate (13-methyltetradecanoyl, iso-C15) => Phosphatidylglycerol (13-methyltetradecanoyl, iso-C15) + phosphate in the cytoplasm. isopentadecanoyl-Phosphatidylglycerophosphate phosphohydrolase (EC 3.1.3.27), encoded by WP_004177266.1 or K689_RS0101800 or K689_RS0118540 or WP_002901779.1.
- CDP-1,2-diisopentadecanoylglycerol (13-methyl-tetradecanoyl, iso-C15) + L-serine => CMP + H+ + Phosphatidylserine (13-methyl-tetradecanoyl, iso-C15) in the cytoplasm. isopentadecanoyl-CDPdiacylglycerol-serine O-phosphatidyltransferase (EC 2.7.8.8), encoded by K689_RS0113030.
- H+ + Phosphatidylserine (13-methyl-tetradecanoyl, iso-C15) => CO2 + Phosphatidylethanolamine (13-methyl-tetradecanoyl, iso-C15) in the cytoplasm. isopentadecanoyl-phosphatidylserine decarboxylase (EC 4.1.1.65), encoded by K689_RS0111690.
- Glycerol 3-phosphate + H+ + fa6coa,Iso-C16:0 CoA Isohexadecanoyl-CoA => 1-isohexadecanoyl-sn-glycerol 3-phosphate (14-methyl-pentadecanoyl, iso-C16) + CoA in the cytoplasm. isohexadecanoyl-glycerol-3-phosphate O-acyltransferase (EC 2.3.1.15), encoded by WP_004144530.1 or K689_RS0116610 or (K689_RS0108925 and K689_RS0108600).
- 1-isohexadecanoyl-sn-glycerol 3-phosphate (14-methyl-pentadecanoyl, iso-C16) + fa6coa,Iso-C16:0 CoA Isohexadecanoyl-CoA => CoA + H+ + 1,2-diisohexadecanoyl-sn-glycerol 3-phosphate (14-methyl-pentadecanoyl, iso-C16) in the cytoplasm. isohexadecanoyl-1-acylglycerol-3-phosphate O-acyltransferase (EC 2.3.1.51), encoded by K689_RS0108745 or WP_002916826.1.
- CTP + H+ + 1,2-diisohexadecanoyl-sn-glycerol 3-phosphate (14-methyl-pentadecanoyl, iso-C16) => CDP-1,2-diisohexadecanoylglycerol (14-methyl-pentadecanoyl, iso-C16) + Diphosphate in the cytoplasm. isohexadecanoyl-phosphatidate cytidylyltransferase (EC 2.7.7.41), encoded by WP_032424157.1 or K689_RS0120335.
- CDP-1,2-diisohexadecanoylglycerol (14-methyl-pentadecanoyl, iso-C16) + Glycerol 3-phosphate => CMP + H+ + Phosphatidylglycerophosphate (14-methylpentadecanoyl, iso-C16) in the cytoplasm. isohexadecanoyl-CDPdiacylglycerolsn-glycerol-3-phosphate 3-phosphatidyltransferase (EC 2.7.8.5), encoded by WP_002911537.1 or K689_RS0119620.
- H2O + Phosphatidylglycerophosphate (14-methylpentadecanoyl, iso-C16) => Phosphatidylglycerol (14-methylpentadecanoyl, iso-C16) + phosphate in the cytoplasm. isohexadecanoyl-Phosphatidylglycerophosphate phosphohydrolase (EC 3.1.3.27), encoded by WP_004177266.1 or K689_RS0101800 or K689_RS0118540 or WP_002901779.1.
- CDP-1,2-diisohexadecanoylglycerol (14-methyl-pentadecanoyl, iso-C16) + L-serine => CMP + H+ + Phosphatidylserine (14-methyl-pentadecanoyl, iso-C16) in the cytoplasm. isohexadecanoyl-CDPdiacylglycerol-serine O-phosphatidyltransferase (EC 2.7.8.8), encoded by K689_RS0113030.
- H+ + Phosphatidylserine (14-methyl-pentadecanoyl, iso-C16) => CO2 + Phosphatidylethanolamine (14-methyl-pentadecanoyl, iso-C16) in the cytoplasm. isohexadecanoyl-phosphatidylserine decarboxylase (EC 4.1.1.65), encoded by K689_RS0111690.
- Glycerol 3-phosphate + fa11coa, Iso-C17:0 CoA Isoheptadecanoyl-CoA => 1-isoheptadecanoyl-sn-glycerol 3-phosphate (15-methyl-hexadecanoyl, iso-C17) + CoA in the cytoplasm. isoheptadecanoyl-glycerol-3-phosphate O-acyltransferase (EC 2.3.1.15), encoded by K689_RS0116610 or WP_004144530.1 or (K689_RS0108600 and K689_RS0108925).
- 1-isoheptadecanoyl-sn-glycerol 3-phosphate (15-methyl-hexadecanoyl, iso-C17) + fa11coa, Iso-C17:0 CoA Isoheptadecanoyl-CoA => CoA + 1,2-diisoheptadecanoyl-sn-glycerol 3-phosphate (15-methyl-hexadecanoyl, iso-C17) in the cytoplasm. isoheptadecanoyl-1-acylglycerol-3-phosphate O-acyltransferase (EC 2.3.1.51), encoded by WP_002916826.1 or K689_RS0108745.
- CTP + H+ + 1,2-diisoheptadecanoyl-sn-glycerol 3-phosphate (15-methyl-hexadecanoyl, iso-C17) => CDP-1,2-diisoheptadecanoylglycerol (15-methyl-hexadecanoyl, iso-C17) + Diphosphate in the cytoplasm. isoheptadecanoyl-phosphatidate cytidylyltransferase (EC 2.7.7.41), encoded by WP_032424157.1 or K689_RS0120335.
- CDP-1,2-diisoheptadecanoylglycerol (15-methyl-hexadecanoyl, iso-C17) + Glycerol 3-phosphate => CMP + H+ + Phosphatidylglycerophosphate (15-methyl-hexadecanoyl, iso-C17) in the cytoplasm. isoheptadecanoyl-CDPdiacylglycerolsn-glycerol-3-phosphate 3-phosphatidyltransferase (EC 2.7.8.5), encoded by WP_002911537.1 or K689_RS0119620.
- H2O + Phosphatidylglycerophosphate (15-methyl-hexadecanoyl, iso-C17) => Phosphatidylglycerol (15-methyl-hexadecanoyl, iso-C17) + phosphate in the cytoplasm. isoheptadecanoyl-Phosphatidylglycerophosphate phosphohydrolase (EC 3.1.3.27), encoded by WP_004177266.1 or K689_RS0101800 or K689_RS0118540 or WP_002901779.1.
- CDP-1,2-diisoheptadecanoylglycerol (15-methyl-hexadecanoyl, iso-C17) + L-serine => CMP + H+ + Phosphatidylserine (15-methyl-hexadecanoyl, iso-C17) in the cytoplasm. isoheptadecanoyl-CDPdiacylglycerol-serine O-phosphatidyltransferase (EC 2.7.8.8), encoded by K689_RS0113030.
- H+ + Phosphatidylserine (15-methyl-hexadecanoyl, iso-C17) => CO2 + Phosphatidylethanolamine (15-methyl-hexadecanoyl, iso-C17) in the cytoplasm. isoheptadecanoyl-phosphatidylserine decarboxylase (EC 4.1.1.65), encoded by K689_RS0111690.
- Glycerol 3-phosphate + NADP+ => Dihydroxyacetone phosphate + H+ + NADPH in the cytoplasm. glycerol-3-phosphate dehydrogenase (NADP) (EC 1.1.1.94), encoded by K689_RS0123655 or K689_RS0123655.
- Glycerol 3-phosphate + Ubiquinone-8 => Dihydroxyacetone phosphate + Ubiquinol-8 in the cytoplasm. glycerol-3-phosphate dehydrogenase (ubiquinone-8) (EC 1.1.99.5), encoded by WP_002920554.1 or WP_038806718.1.
- Glycerol 3-phosphate + Menaquinone 8 => Dihydroxyacetone phosphate + Menaquinol 8 in the cytoplasm. glycerol-3-phosphate dehydrogenase (menaquinone-8) (EC 1.1.99.5), encoded by K689_RS0115505 or ((WP_015958752.1 or K689_RS0125255) and K689_RS0125250).
- 2-Demethylmenaquinone 8 + Glycerol 3-phosphate => 2-Demethylmenaquinol 8 + Dihydroxyacetone phosphate in the cytoplasm. glycerol-3-phosphate dehydrogenase (demethylmenaquinone-8) (EC 1.1.99.5), encoded by K689_RS0115505 or (K689_RS0125250 and (K689_RS0125255 or WP_015958752.1)).
- FAD + Glycerol 3-phosphate => Dihydroxyacetone phosphate + FADH2 in the cytoplasm. glycerol 3 phosphate dehydrogenase FAD irreversible, encoded by K689_RS0125255 or WP_015958752.1 or K689_RS0115505 or K689_RS0125250 or WP_038806718.1 or WP_002920554.1.
- CDP-1,2-ditetradecanoylglycerol + L-serine => CMP + H+ + phosphatidylserine (ditetradecanoyl, n-C14:0) in the cytoplasm. Phosphatidylserine syntase (n-C14:0) (EC 2.7.8.8), encoded by K689_RS0113030.
- H+ + phosphatidylserine (ditetradecanoyl, n-C14:0) => CO2 + phosphatidylethanolamine (ditetradecanoyl, n-C14:0) in the cytoplasm. Phosphatidylserine decarboxylase (n-C14:0) (EC 4.1.1.65), encoded by K689_RS0111690.
- N-Acyl-L-amino acid + H2O <=> R total + H+ + L-2-Amino acid in the cytoplasm. N-Acyl-L-amino-acid amidohydrolase, encoded by WP_021440546.1.
- choline phosphate(1-) + CTP + H+ => CDPcholine + Diphosphate in the cytoplasm. Choline Phosphate Cytididyltransferase (EC 2.7.7.15), encoded by WP_071526609.1.
- CTP + H+ + N-Trimethyl-2-aminoethylphosphonate => CMP-N-trimethyl-2-aminoethylphosphonate + Diphosphate in the cytoplasm. Choline-Phosphate Cytidylyltransferase (EC 2.7.7.15), encoded by WP_071526609.1.
- 1,2-Diacyl-sn-glycerol (didodecanoyl, n-C12:0) + ATP => ADP + H+ + 1,2-didodecanoyl-sn-glycerol 3-phosphate in the cytoplasm. diacylglycerol kinase (n-C12:0) (EC 2.7.1.107), encoded by WP_002884819.1 or K689_RS0116615.
- 1,2-Diacyl-sn-glycerol (ditetradecanoyl, n-C14:0) + ATP => ADP + H+ + 1,2-ditetradecanoyl-sn-glycerol 3-phosphate in the cytoplasm. diacylglycerol kinase (n-C14:0) (EC 2.7.1.107), encoded by K689_RS0116615 or WP_002884819.1.
- 1,2-Diacyl-sn-glycerol (ditetradec-7-enoyl, n-C14:1) + ATP => ADP + H+ + 1,2-ditetradec-7-enoyl-sn-glycerol 3-phosphate in the cytoplasm. diacylglycerol kinase (n-C14:1) (EC 2.7.1.107), encoded by WP_002884819.1 or K689_RS0116615.
- 1,2-Diacyl-sn-glycerol (dihexadecanoyl, n-C16:0) + ATP => ADP + H+ + 1,2-dihexadecanoyl-sn-glycerol 3-phosphate in the cytoplasm. diacylglycerol kinase (n-C16:0) (EC 2.7.1.107), encoded by WP_002884819.1 or K689_RS0116615.
- 1,2-Diacyl-sn-glycerol (dihexadec-9-enoyl, n-C16:1) + ATP => ADP + H+ + 1,2-dihexadec-9-enoyl-sn-glycerol 3-phosphate in the cytoplasm. diacylglycerol kinase (n-C16:1) (EC 2.7.1.107), encoded by K689_RS0116615 or WP_002884819.1.
- 1,2-Diacyl-sn-glycerol (dioctadecanoyl, n-C18:0) + ATP => ADP + H+ + 1,2-dioctadecanoyl-sn-glycerol 3-phosphate in the cytoplasm. diacylglycerol kinase (n-C18:0) (EC 2.7.1.107), encoded by K689_RS0116615 or WP_002884819.1.
- 1,2-Diacyl-sn-glycerol (dioctadec-11-enoyl, n-C18:1) + ATP => ADP + H+ + 1,2-dioctadec-11-enoyl-sn-glycerol 3-phosphate in the cytoplasm. diacylglycerol kinase (n-C18:1) (EC 2.7.1.107), encoded by K689_RS0116615 or WP_002884819.1.
- (2-Aminoethyl)phosphonate + CTP + H+ => CMP-2-aminoethylphosphonate + Diphosphate in the cytoplasm. Ethanolamine-Phosphate Cytidylyltransferase (EC 2.7.7.14), encoded by K689_RS0121375.
- sn-Glycero-3-phosphocholine + H2O => Choline + Glycerol 3-phosphate + H+ in the cytoplasm. Glycerophosphodiester Phosphodiesterase (Glycerophosphocholine) (EC 3.1.4.2, 3.1.4.46), encoded by K689_RS0115600 or WP_038806886.1 or WP_021440835.1 or K689_RS0101140 or K689_RS0125240.
- Choline + NADP+ <=> betaine aldehyde + H+ + NADPH in the cytoplasm. Choline dehydrogenase (NADP), encoded by K689_RS0100915 or WP_004179774.1 or K689_RS0112505 or WP_004178400.1 or WP_038806854.1 or K689_RS0109230 or K689_RS0106230 or K689_RS0105010 or K689_RS0107295 or WP_004190773.1 or WP_038806591.1 or K689_RS0102815 or WP_032428272.1.
- cholesterol + Phosphatidylcholine => lysophosphatidylcholine + cholesterol ester in the cytoplasm. Phosphatidylcholine:Sterol O-Acyltransferase (EC 2.3.1.43), encoded by K689_RS0110150 or WP_064166438.1.
- 2-Acyl-Sn-Glycero-3-Phosphocholine <=> lysophosphatidylcholine in the cytoplasm. Lysolecithin 2,3-acylmutase, encoded by K689_RS0108000 or WP_002918370.1.
- 1,2-Dianteisoheptadecanoyl-sn-glycerol + ATP => ADP + H+ + 1,2-dianteisoheptadecanoyl-sn-glycerol 3-phosphate (14-methyl-hexadecanoyl, anteiso-C17) in the cytoplasm. anteisoheptadecanoyl-Diacylglycerol kinase (EC 2.7.1.107), encoded by K689_RS0116615 or WP_002884819.1.
- 1,2-Dianteisopentadecanoyl-sn-glycerol + ATP => ADP + H+ + 1,2-dianteisopentadecanoyl-sn-glycerol 3-phosphate (12-methyl-tetradecanoyl, anteiso-C15) in the cytoplasm. anteisopentadecanoyl-Diacylglycerol kinase (EC 2.7.1.107), encoded by K689_RS0116615 or WP_002884819.1.
- 1,2-Diisoheptadecanoyl-sn-glycerol + ATP => ADP + H+ + 1,2-diisoheptadecanoyl-sn-glycerol 3-phosphate (15-methyl-hexadecanoyl, iso-C17) in the cytoplasm. isoheptadecanoyl-Diacylglycerol kinase (EC 2.7.1.107), encoded by K689_RS0116615 or WP_002884819.1.
- 1,2-Diisohexadecanoyl-sn-glycerol + ATP => ADP + H+ + 1,2-diisohexadecanoyl-sn-glycerol 3-phosphate (14-methyl-pentadecanoyl, iso-C16) in the cytoplasm. isohexadecanoyl-Diacylglycerol kinase (EC 2.7.1.107), encoded by K689_RS0116615 or WP_002884819.1.
- 1,2-Diisopentadecanoyl-sn-glycerol + ATP => ADP + H+ + 1,2-diisopentadecanoyl-sn-glycerol 3-phosphate (13-methyl-tetradecanoyl, iso-C15) in the cytoplasm. isopentadecanoyl-Diacylglycerol kinase (EC 2.7.1.107), encoded by WP_002884819.1 or K689_RS0116615.
- 1,2-Diisotetradecanoyl-sn-glycerol + ATP => ADP + H+ + 1,2-diisotetradecanoyl-sn-glycerol 3-phosphate (12-methyl-tridecanoyl, iso-C14) in the cytoplasm. isotetradecanoyl-Diacylglycerol kinase (EC 2.7.1.107), encoded by K689_RS0116615 or WP_002884819.1.
- 1-Acyl-sn-glycero-3-phosphoethanolamine (n-C12:0) + H2O => laurate + sn-Glycero-3-phosphoethanolamine + H+ in the cytoplasm. Lysophospholipase L1 (2-acylglycerophosphoethanolamine, n-C12:0) (EC 3.1.1.5), encoded by K689_RS0126050 or WP_002883412.1.
- sn-Glycero-3-phosphoethanolamine + H2O => Ethanolamine + Glycerol 3-phosphate + H+ in the cytoplasm. Glycerophosphodiester phosphodiesterase (Glycerophosphoethanolamine) (EC 3.1.4.46), encoded by K689_RS0101140 or WP_021440835.1 or WP_038806886.1 or K689_RS0115600 or K689_RS0125240.
- 1-Acyl-sn-glycero-3-phosphoethanolamine (n-C14:0) + H2O => sn-Glycero-3-phosphoethanolamine + H+ + tetradecanoate (n-C14:0) in the cytoplasm. Lysophospholipase L1 (2-acylglycerophosphoethanolamine, n-C14:0) (EC 3.1.1.5), encoded by WP_002883412.1 or K689_RS0126050.
- 1-Acyl-sn-glycero-3-phosphoethanolamine (n-C14:1) + H2O => sn-Glycero-3-phosphoethanolamine + H+ + tetradecenoate (n-C14:1) in the cytoplasm. Lysophospholipase L1 (2-acylglycerophosphoethanolamine, n-C14:1) (EC 3.1.1.5), encoded by K689_RS0126050 or WP_002883412.1.
- 1-Acyl-sn-glycero-3-phosphoethanolamine (n-C16:0) + H2O => sn-Glycero-3-phosphoethanolamine + H+ + Hexadecanoate (n-C16:0) in the cytoplasm. Lysophospholipase L1 (2-acylglycerophosphoethanolamine, n-C16:0) (EC 3.1.1.5), encoded by K689_RS0126050 or WP_002883412.1.
- 1-Acyl-sn-glycero-3-phosphoethanolamine (n-C16:1) + H2O => sn-Glycero-3-phosphoethanolamine + H+ + Hexadecenoate (n-C16:1) in the cytoplasm. Lysophospholipase L1 (2-acylglycerophosphoethanolamine, n-C16:1) (EC 3.1.1.5), encoded by WP_002883412.1 or K689_RS0126050.
- 1-Acyl-sn-glycero-3-phosphoethanolamine (n-C18:0) + H2O => sn-Glycero-3-phosphoethanolamine + H+ + octadecanoate (n-C18:0) in the cytoplasm. Lysophospholipase L1 (2-acylglycerophosphoethanolamine, n-C18:0) (EC 3.1.1.5), encoded by K689_RS0126050 or WP_002883412.1.
- 1-Acyl-sn-glycero-3-phosphoethanolamine (n-C18:1) + H2O => sn-Glycero-3-phosphoethanolamine + H+ + octadecenoate (n-C18:1) in the cytoplasm. Lysophospholipase L1 (2-acylglycerophosphoethanolamine, n-C18:1) (EC 3.1.1.5), encoded by WP_002883412.1 or K689_RS0126050.
- 1-Acyl-sn-glycero-3-phosphoglycerol (n-C12:0) + H2O => laurate + Glycerophosphoglycerol + H+ in the cytoplasm. Lysophospholipase L1 (2-acylglycerophosphoglycerol, n-C12:0) (EC 3.1.1.5), encoded by WP_002883412.1 or K689_RS0126050.
- Glycerophosphoglycerol + H2O => Glycerol 3-phosphate + Glycerol + H+ in the cytoplasm. Glycerophosphodiester phosphodiesterase (Glycerophosphoglycerol) (EC 3.1.4.46), encoded by K689_RS0101140 or WP_021440835.1 or WP_038806886.1 or K689_RS0115600 or K689_RS0125240.
- 1-Acyl-sn-glycero-3-phosphoglycerol (n-C14:0) + H2O => Glycerophosphoglycerol + H+ + tetradecanoate (n-C14:0) in the cytoplasm. Lysophospholipase L1 (2-acylglycerophosphoglycerol, n-C14:0) (EC 3.1.1.5), encoded by WP_002883412.1 or K689_RS0126050.
- 1-Acyl-sn-glycero-3-phosphoglycerol (n-C14:1) + H2O => Glycerophosphoglycerol + H+ + tetradecenoate (n-C14:1) in the cytoplasm. Lysophospholipase L1 (2-acylglycerophosphoglycerol, n-C14:1) (EC 3.1.1.5), encoded by WP_002883412.1 or K689_RS0126050.
- 1-Acyl-sn-glycero-3-phosphoglycerol (n-C16:0) + H2O => Glycerophosphoglycerol + H+ + Hexadecanoate (n-C16:0) in the cytoplasm. Lysophospholipase L1 (2-acylglycerophosphoglycerol, n-C16:0) (EC 3.1.1.5), encoded by WP_002883412.1 or K689_RS0126050.
- 1-Acyl-sn-glycero-3-phosphoglycerol (n-C16:1) + H2O => Glycerophosphoglycerol + H+ + Hexadecenoate (n-C16:1) in the cytoplasm. Lysophospholipase L1 (2-acylglycerophosphoglycerol, n-C16:1) (EC 3.1.1.5), encoded by WP_002883412.1 or K689_RS0126050.
- 1-Acyl-sn-glycero-3-phosphoglycerol (n-C18:0) + H2O => Glycerophosphoglycerol + H+ + octadecanoate (n-C18:0) in the cytoplasm. Lysophospholipase L1 (2-acylglycerophosphoglycerol, n-C18:0) (EC 3.1.1.5), encoded by WP_002883412.1 or K689_RS0126050.
- 1-Acyl-sn-glycero-3-phosphoglycerol (n-C18:1) + H2O => Glycerophosphoglycerol + H+ + octadecenoate (n-C18:1) in the cytoplasm. Lysophospholipase L1 (2-acylglycerophosphoglycerol, n-C18:1) (EC 3.1.1.5), encoded by WP_002883412.1 or K689_RS0126050.
- 2-dodecanoyl-sn-glycerol 3-phosphate + H2O => laurate + Glycerol 3-phosphate + 2 H+ in the cytoplasm. Lysophospholipase L2 (2-acylglycerophosphotidate, n-C12:0) (EC 3.1.1.5), encoded by WP_002883412.1 or K689_RS0126050.
- 2-tetradecanoyl-sn-glycerol 3-phosphate + H2O => Glycerol 3-phosphate + 2 H+ + tetradecanoate (n-C14:0) in the cytoplasm. Lysophospholipase L2 (2-acylglycerophosphotidate, n-C14:0) (EC 3.1.1.5), encoded by WP_002883412.1 or K689_RS0126050.
- 2-tetradec-7-enoyl-sn-glycerol 3-phosphate + H2O => Glycerol 3-phosphate + 2 H+ + tetradecenoate (n-C14:1) in the cytoplasm. Lysophospholipase L2 (2-acylglycerophosphotidate, n-C14:1) (EC 3.1.1.5), encoded by K689_RS0126050 or WP_002883412.1.
- 2-hexadecanoyl-sn-glycerol 3-phosphate + H2O => Glycerol 3-phosphate + 2 H+ + Hexadecanoate (n-C16:0) in the cytoplasm. Lysophospholipase L2 (2-acylglycerophosphotidate, n-C16:0) (EC 3.1.1.5), encoded by WP_002883412.1 or K689_RS0126050.
- 2-hexadec-9-enoyl-sn-glycerol 3-phosphate + H2O => Glycerol 3-phosphate + 2 H+ + Hexadecenoate (n-C16:1) in the cytoplasm. Lysophospholipase L2 (2-acylglycerophosphotidate, n-C16:1) (EC 3.1.1.5), encoded by K689_RS0126050 or WP_002883412.1.
- 2-octadecanoyl-sn-glycerol 3-phosphate + H2O => Glycerol 3-phosphate + 2 H+ + octadecanoate (n-C18:0) in the cytoplasm. Lysophospholipase L2 (2-acylglycerophosphotidate, n-C18:0) (EC 3.1.1.5), encoded by WP_002883412.1 or K689_RS0126050.
- 2-octadec-11-enoyl-sn-glycerol 3-phosphate + H2O => Glycerol 3-phosphate + 2 H+ + octadecenoate (n-C18:1) in the cytoplasm. Lysophospholipase L2 (2-acylglycerophosphotidate, n-C18:1) (EC 3.1.1.5), encoded by WP_002883412.1 or K689_RS0126050.
- 2-Acyl-sn-glycero-3-phosphoethanolamine (n-C12:0) + H2O => laurate + sn-Glycero-3-phosphoethanolamine + H+ in the cytoplasm. Lysophospholipase L2 (2-acylglycerophosphoethanolamine, n-C12:0) (EC 3.1.1.5), encoded by K689_RS0126050 or WP_002883412.1.
- 2-Acyl-sn-glycero-3-phosphoethanolamine (n-C14:0) + H2O => sn-Glycero-3-phosphoethanolamine + H+ + tetradecanoate (n-C14:0) in the cytoplasm. Lysophospholipase L2 (2-acylglycerophosphoethanolamine, n-C14:0) (EC 3.1.1.5), encoded by WP_002883412.1 or K689_RS0126050.
- 2-Acyl-sn-glycero-3-phosphoethanolamine (n-C14:1) + H2O => sn-Glycero-3-phosphoethanolamine + H+ + tetradecenoate (n-C14:1) in the cytoplasm. Lysophospholipase L2 (2-acylglycerophosphoethanolamine, n-C14:1) (EC 3.1.1.5), encoded by K689_RS0126050 or WP_002883412.1.
- 2-Acyl-sn-glycero-3-phosphoethanolamine (n-C16:0) + H2O => sn-Glycero-3-phosphoethanolamine + H+ + Hexadecanoate (n-C16:0) in the cytoplasm. Lysophospholipase L2 (2-acylglycerophosphoethanolamine, n-C16:0) (EC 3.1.1.5), encoded by WP_002883412.1 or K689_RS0126050.
- 2-Acyl-sn-glycero-3-phosphoethanolamine (n-C16:1) + H2O => sn-Glycero-3-phosphoethanolamine + H+ + Hexadecenoate (n-C16:1) in the cytoplasm. Lysophospholipase L2 (2-acylglycerophosphoethanolamine, n-C16:1) (EC 3.1.1.5), encoded by K689_RS0126050 or WP_002883412.1.
- 2-Acyl-sn-glycero-3-phosphoethanolamine (n-C18:0) + H2O => sn-Glycero-3-phosphoethanolamine + H+ + octadecanoate (n-C18:0) in the cytoplasm. Lysophospholipase L2 (2-acylglycerophosphoethanolamine, n-C18:0) (EC 3.1.1.5), encoded by WP_002883412.1 or K689_RS0126050.
- 2-Acyl-sn-glycero-3-phosphoethanolamine (n-C18:1) + H2O => sn-Glycero-3-phosphoethanolamine + H+ + octadecenoate (n-C18:1) in the cytoplasm. Lysophospholipase L2 (2-acylglycerophosphoethanolamine, n-C18:1) (EC 3.1.1.5), encoded by WP_002883412.1 or K689_RS0126050.
- 2-Acyl-sn-glycero-3-phosphoglycerol (n-C12:0) + H2O => laurate + Glycerophosphoglycerol + H+ in the cytoplasm. Lysophospholipase L2 (2-acylglycerophosphoglycerol, n-C12:0) (EC 3.1.1.5), encoded by K689_RS0126050 or WP_002883412.1.
- 2-Acyl-sn-glycero-3-phosphoglycerol (n-C14:0) + H2O => Glycerophosphoglycerol + H+ + tetradecanoate (n-C14:0) in the cytoplasm. Lysophospholipase L2 (2-acylglycerophosphoglycerol, n-C14:0) (EC 3.1.1.5), encoded by K689_RS0126050 or WP_002883412.1.
- 2-Acyl-sn-glycero-3-phosphoglycerol (n-C14:1) + H2O => Glycerophosphoglycerol + H+ + tetradecenoate (n-C14:1) in the cytoplasm. Lysophospholipase L2 (2-acylglycerophosphoglycerol, n-C14:1) (EC 3.1.1.5), encoded by WP_002883412.1 or K689_RS0126050.
- 2-Acyl-sn-glycero-3-phosphoglycerol (n-C16:0) + H2O => Glycerophosphoglycerol + H+ + Hexadecanoate (n-C16:0) in the cytoplasm. Lysophospholipase L2 (2-acylglycerophosphoglycerol, n-C16:0) (EC 3.1.1.5), encoded by K689_RS0126050 or WP_002883412.1.
- 2-Acyl-sn-glycero-3-phosphoglycerol (n-C16:1) + H2O => Glycerophosphoglycerol + H+ + Hexadecenoate (n-C16:1) in the cytoplasm. Lysophospholipase L2 (2-acylglycerophosphoglycerol, n-C16:1) (EC 3.1.1.5), encoded by WP_002883412.1 or K689_RS0126050.
- 2-Acyl-sn-glycero-3-phosphoglycerol (n-C18:0) + H2O => Glycerophosphoglycerol + H+ + octadecanoate (n-C18:0) in the cytoplasm. Lysophospholipase L2 (2-acylglycerophosphoglycerol, n-C18:0) (EC 3.1.1.5), encoded by K689_RS0126050 or WP_002883412.1.
- 2-Acyl-sn-glycero-3-phosphoglycerol (n-C18:1) + H2O => Glycerophosphoglycerol + H+ + octadecenoate (n-C18:1) in the cytoplasm. Lysophospholipase L2 (2-acylglycerophosphoglycerol, n-C18:1) (EC 3.1.1.5), encoded by K689_RS0126050 or WP_002883412.1.
- H2O + Serine phosphoethanolamine <=> O-phosphonatoethanaminium(1-) + H+ + L-serine in the cytoplasm. Serine-phosphoethanolamine ethanolaminephosphohydrolase, encoded by K689_RS0100900 or K689_RS0108695.
- CTP + O-phosphonatoethanaminium(1-) + H+ => CDP-ethanolamine(1-) + Diphosphate in the cytoplasm. Phosphoethanolamine Cytidyltransferase (EC 2.7.7.14), encoded by K689_RS0121375.
- 1-alkyl 2-acylglycerol + CDP-ethanolamine(1-) + H+ => 1-alkyl 2-acylglycerol 3-phosphoethanolamine + CMP + H2O in the cytoplasm. Alkyl Acylglycerol Phosphoethanolamine Transferase, encoded by WP_002888562.1 or K689_RS0103295.
- S-Adenosyl-L-methionine + O-phosphonatoethanaminium(1-) <=> N-methylethanolaminium phosphate(1-) + S-Adenosyl-L-homocysteine + H+ in the cytoplasm. S-Adenosyl-L-Methionine:Ethanolamine-Phosphate N-Methyltransferase (EC 2.1.1.103), encoded by WP_004150429.1.
- N-methylethanolaminium phosphate(1-) + CTP + H+ <=> CDP-N-methylethanolamine + Diphosphate in the cytoplasm. CTP:N-methylethanolamine-phosphate cytidylyltransferase, encoded by K689_RS0126305 or WP_021440636.1.